Organism: Saccharomyces cerevisiae S288C
Source: YMDB

Metabolites
Coenzyme A; Glycerol 3-phosphate; Pyrophosphate; LPA(16:0/0:0); Cytidine triphosphate; Palmityl-CoA; Dihydroxyacetone phosphate; Cytidine monophosphate; NADPH; NADP; hexadec-2-enoyl-CoA; palmitoyl-CoA; hydron; water; phosphate; PA(16:0/16:1(9Z)); CL(14:1(11Z)/15:1(11Z)/18:1(9Z)/23:1(9Z)); 1-MLCL(0:0/16:0/16:0/16:0); 2-MLCL(16:0/16:0/16:0/0:0); CDP-DG(14:1(11Z)/15:1(11Z)); CDP-DG(18:1(9Z)/23:1(9Z)); PA(14:1(11Z)/15:1(11Z)); PGP(16:0/16:0); PG(16:0/16:0); Glycerone phosphate

Pathway: Cardiolipin Biosynthesis CL(14:1(11Z)/15:1(11Z)/18:1(9Z)/23:1(9Z)) (PW009870)